AGORA2 Staphylococcus aureus subsp aureus 21333: Glycerophospholipid metabolism (part 1 of 2)
Organism: Staphylococcus aureus subsp aureus 21333
160 reactions and 22 genes.

1. 14-methyl-hexa-decanoyl-ACP[acyl-carrier-protein] transferase (AIHPDCOATA), EC 2.3.1.180
   14-methyl-hexa-decanoyl-ACP + Coenzyme A <=> acyl carrier protein + fa12coa,Anteiso-C17:0 CoA Anteisoheptadecanoyl-CoA  (cytosol)
   Genes: SA21333_RS04955

2. 2-methylbutanoyl-CoA[acyl-carrier-protein] transferase (2MBCOATA), EC 2.3.1.180
   2-methylbutanoyl-CoA(4-) + acyl carrier protein <=> 2-methylbutanoyl-ACP,2-methylbutyryl-ACP + Coenzyme A  (cytosol)
   Genes: SA21333_RS04955

3. 12-methyl-tetra-decanoyl-ACP[acyl-carrier-protein] transferase (AIPDCOATA), EC 2.3.1.180
   12-methyl-tetra-decanoyl-ACP + Coenzyme A <=> acyl carrier protein + fa4coa,Anteiso-C15:0 CoA Anteisopentadecanoyl-CoA  (cytosol)
   Genes: SA21333_RS04955

4. 2-methylpropionyl-CoA[acyl-carrier-protein] transferase (IBCOATA), EC 2.3.1.180
   acyl carrier protein + isobutyryl-CoA(4-) <=> 2-methylpropionyl-ACP,isobutyryl-ACP + Coenzyme A  (cytosol)
   Genes: SA21333_RS04955

5. 14-methyl-pentadecanoyl-ACP[acyl-carrier-protein] transferase (IHDCOATA), EC 2.3.1.180
   14-methyl-pentadecanoyl-ACP + Coenzyme A <=> acyl carrier protein + fa6coa,Iso-C16:0 CoA Isohexadecanoyl-CoA  (cytosol)
   Genes: SA21333_RS04955

6. 15-methyl-hexa-decanoyl-ACP[acyl-carrier-protein] transferase (IHPDCOATA), EC 2.3.1.180
   15-methyl-hexa-decanoyl-ACP + Coenzyme A <=> acyl carrier protein + fa11coa, Iso-C17:0 CoA Isoheptadecanoyl-CoA  (cytosol)
   Genes: SA21333_RS04955

7. 13-methyl-tetra-decanoyl-ACP[acyl-carrier-protein] transferase (IPDCOATA), EC 2.3.1.180
   13-methyl-tetra-decanoyl-ACP + Coenzyme A <=> acyl carrier protein + fa3coa,Iso-C15:0 CoA Isopentadecanoyl-CoA  (cytosol)
   Genes: SA21333_RS04955

8. 12-methyl-tridecanoyl-ACP[acyl-carrier-protein] transferase (ITDCOATA), EC 2.3.1.180
   12-methyl-tridecanoyl-ACP + Coenzyme A <=> acyl carrier protein + fa1coa,Iso-C14:0 CoA Isotetradecanoyl-CoA  (cytosol)
   Genes: SA21333_RS04955

9. 3-methylbutanoyl-CoA[acyl-carrier-protein] transferase (IVCOATA), EC 2.3.1.180
   acyl carrier protein + Isovaleryl-CoA <=> 3-methylbutanoyl-ACP,isovaleryl-ACP + Coenzyme A  (cytosol)
   Genes: SA21333_RS04955

10. hexadecanoyl-ACP[acyl-carrier-protein] transferase (PMTCOATA), EC 2.3.1.180
   Coenzyme A + Palmitoyl-ACP (n-C16:0ACP) <=> acyl carrier protein + Palmitoyl-CoA (n-C16:0CoA)  (cytosol)
   Genes: SA21333_RS04955

11. stearyl-ACP[acyl-carrier-protein] transferase (STCOATA), EC 2.3.1.180
   Coenzyme A + Octadecanoyl-ACP (n-C18:0ACP) <=> acyl carrier protein + Stearoyl-CoA (n-C18:0CoA)  (cytosol)
   Genes: SA21333_RS04955

12. tetradecanoyl-ACP[acyl-carrier-protein] transferase (TDCOATA), EC 2.3.1.180
   Coenzyme A + Myristoyl-ACP (n-C14:0ACP) <=> acyl carrier protein + Tetradecanoyl-CoA (n-C14:0CoA)  (cytosol)
   Genes: SA21333_RS04955

13. myristoyl-1-acylglycerol-3-phosphate O-acyltransferase (ACOAAGPAT140), EC 2.3.1.51
   1-tetradecanoyl-sn-glycerol 3-phosphate + Tetradecanoyl-CoA (n-C14:0CoA) => Coenzyme A + 1,2-ditetradecanoyl-sn-glycerol 3-phosphate  (cytosol)
   Genes: SA21333_RS05490

14. CDP-diacylglycerol synthetase (n-C14:0) (DASYN140), EC 2.7.7.41
   CTP + proton + 1,2-ditetradecanoyl-sn-glycerol 3-phosphate => CDP-1,2-ditetradecanoylglycerol + Diphosphate  (cytosol)
   Genes: SA21333_RS04795

15. Phosphatidylglycerol synthase (n-C14:0) (PGSA140), EC 2.7.8.5
   CDP-1,2-ditetradecanoylglycerol + Glycerol 3-phosphate => CMP + proton + Phosphatidylglycerophosphate (ditetradecanoyl, n-C14:0)  (cytosol)
   Genes: SA21333_RS04685

16. stearoyl-1-acylglycerol-3-phosphate O-acyltransferase (ACOAAGPAT180), EC 2.3.1.51
   1-octadecanoyl-sn-glycerol 3-phosphate + Stearoyl-CoA (n-C18:0CoA) => Coenzyme A + 1,2-dioctadecanoyl-sn-glycerol 3-phosphate  (cytosol)
   Genes: SA21333_RS05490

17. CDP-diacylglycerol synthetase (n-C18:0) (DASYN180), EC 2.7.7.41
   CTP + proton + 1,2-dioctadecanoyl-sn-glycerol 3-phosphate => CDP-1,2-dioctadecanoylglycerol + Diphosphate  (cytosol)
   Genes: SA21333_RS04795

18. Phosphatidylglycerol synthase (n-C18:0) (PGSA180), EC 2.7.8.5
   CDP-1,2-dioctadecanoylglycerol + Glycerol 3-phosphate => CMP + proton + Phosphatidylglycerophosphate (dioctadecanoyl, n-C18:0)  (cytosol)
   Genes: SA21333_RS04685

19. phosphatidylglycerol phosphate phosphatase (n-C18:0) (PGPP180), EC 3.1.3.27
   Water + Phosphatidylglycerophosphate (dioctadecanoyl, n-C18:0) => Phosphatidylglycerol (dioctadecanoyl, n-C18:0) + hydrogenphosphate  (cytosol)

20. stearoyl-cardiolipin synthase (CLPNS180), EC 2.7.8.-
   2 Phosphatidylglycerol (dioctadecanoyl, n-C18:0) <=> cardiolipin (tetraoctadecanoyl, n-C18:0) + Glycerol  (cytosol)
   Genes: SA21333_RS04505 or SA21333_RS06930

21. myristoyl-cardiolipin synthase (CLPNS140), EC 2.7.8.-
   2 Phosphatidylglycerol (ditetradecanoyl, n-C14:0) <=> cardiolipin (tetratetradecanoyl, n-C14:0) + Glycerol  (cytosol)
   Genes: SA21333_RS06930 or SA21333_RS04505

22. palmitoyl-cardiolipin synthase (CLPNS160), EC 2.7.8.-
   2 Phosphatidylglycerol (dihexadecanoyl, n-C16:0) <=> cardiolipin (tetrahexadecanoyl, n-C16:0) + Glycerol  (cytosol)
   Genes: SA21333_RS04505 or SA21333_RS06930

23. anteisopentadecanoyl-cardiolipin synthase (CLPNSAI15), EC 2.7.8.-
   2 Phosphatidylglycerol (12-methyl-tetradecanoyl, anteiso-C15) <=> cardiolipin (12-methyl-tetradecanoyl, anteiso-C15) + Glycerol  (cytosol)
   Genes: SA21333_RS04505 or SA21333_RS06930

24. anteisoheptadecanoyl-cardiolipin synthase (CLPNSAI17), EC 2.7.8.-
   2 Phosphatidylglycerol (14-methyl-hexadecanoyl, anteiso-C17) <=> cardiolipin (14-methyl-hexadecanoyl, anteiso-C17) + Glycerol  (cytosol)
   Genes: SA21333_RS06930 or SA21333_RS04505

25. isotetradecanoyl-cardiolipin synthase (CLPNSI14), EC 2.7.8.-
   2 Phosphatidylglycerol (12-methyltridecanoyl, iso-C14) <=> cardiolipin (12-methyl-tridecanoyl, iso-C14) + Glycerol  (cytosol)
   Genes: SA21333_RS04505 or SA21333_RS06930

26. isopentadecanoyl-cardiolipin synthase (CLPNSI15), EC 2.7.8.-
   2 Phosphatidylglycerol (13-methyltetradecanoyl, iso-C15) <=> cardiolipin (13-methyl-tetradecanoyl, iso-C15) + Glycerol  (cytosol)
   Genes: SA21333_RS06930 or SA21333_RS04505

27. isohexadecanoyl-cardiolipin synthase (CLPNSI16), EC 2.7.8.-
   2 Phosphatidylglycerol (14-methylpentadecanoyl, iso-C16) <=> cardiolipin (14-methyl-pentadecanoyl, iso-C16) + Glycerol  (cytosol)
   Genes: SA21333_RS04505 or SA21333_RS06930

28. isoheptadecanoyl-cardiolipin synthase (CLPNSI17), EC 2.7.8.-
   2 Phosphatidylglycerol (15-methyl-hexadecanoyl, iso-C17) <=> cardiolipin (15-methyl-hexadecanoyl, iso-C17) + Glycerol  (cytosol)
   Genes: SA21333_RS04505 or SA21333_RS06930

29. Glycerol Kinase (GLYK), EC 2.7.1.30
   ATP + Glycerol => ADP + Glycerol 3-phosphate + proton  (cytosol)
   Genes: SA21333_RS04605

30. glycerol-3-phosphate acyltransferase (C12:0) (G3PAT120), EC 2.3.1.15
   Dodecanoyl-ACP (n-C12:0ACP) + Glycerol 3-phosphate => 1-acyl-sn-glycerol 3-phosphate(2-) + acyl carrier protein  (cytosol)
   Genes: SA21333_RS04960 and SA21333_RS04355

31. 1-tetradecanoyl-sn-glycerol 3-phosphate O-acyltransferase (n-C12:0) (AGPAT120), EC 2.3.1.51
   1-acyl-sn-glycerol 3-phosphate(2-) + Dodecanoyl-ACP (n-C12:0ACP) => acyl carrier protein + 1,2-didodecanoyl-sn-glycerol 3-phosphate  (cytosol)
   Genes: SA21333_RS05490

32. CDP-diacylglycerol synthetase (n-C12:0) (DASYN120), EC 2.7.7.41
   CTP + proton + 1,2-didodecanoyl-sn-glycerol 3-phosphate => CDP-1,2-didodecanoylglycerol + Diphosphate  (cytosol)
   Genes: SA21333_RS04795

33. Phosphatidylglycerol synthase (n-C12:0) (PGSA120), EC 2.7.8.5
   CDP-1,2-didodecanoylglycerol + Glycerol 3-phosphate => CMP + proton + Phosphatidylglycerophosphate (didodecanoyl, n-C12:0)  (cytosol)
   Genes: SA21333_RS04685

34. Lysophospholipase L1 (2-acylglycerophosphotidate, n-C12:0) (LPLIPAL1A120), EC 3.1.1.5
   1-acyl-sn-glycerol 3-phosphate(2-) + Water => laurate + Glycerol 3-phosphate + proton  (cytosol)
   Genes: SA21333_RS05665 or SA21333_RS04595

35. glycerol-3-phosphate acyltransferase (C14:0) (G3PAT140), EC 2.3.1.15
   Glycerol 3-phosphate + Myristoyl-ACP (n-C14:0ACP) => 1-tetradecanoyl-sn-glycerol 3-phosphate + acyl carrier protein  (cytosol)
   Genes: SA21333_RS04355 and SA21333_RS04960

36. 1-tetradecanoyl-sn-glycerol 3-phosphate O-acyltransferase (n-C14:0) (AGPAT140), EC 2.3.1.51
   1-tetradecanoyl-sn-glycerol 3-phosphate + Myristoyl-ACP (n-C14:0ACP) => acyl carrier protein + 1,2-ditetradecanoyl-sn-glycerol 3-phosphate  (cytosol)
   Genes: SA21333_RS05490

37. Lysophospholipase L1 (2-acylglycerophosphotidate, n-C14:0) (LPLIPAL1A140), EC 3.1.1.5
   1-tetradecanoyl-sn-glycerol 3-phosphate + Water => Glycerol 3-phosphate + proton + tetradecanoate (n-C14:0)  (cytosol)
   Genes: SA21333_RS04595 or SA21333_RS05665

38. glycerol-3-phosphate acyltransferase (C14:1) (G3PAT141), EC 2.3.1.15
   Glycerol 3-phosphate + cis-tetradec-7-enoyl-[acyl-carrier protein] (n-C14:1) => 1-tetradec-7-enoyl-sn-glycerol 3-phosphate + acyl carrier protein  (cytosol)
   Genes: SA21333_RS04960 and SA21333_RS04355

39. 1-tetradec-7-enoyl-sn-glycerol 3-phosphate O-acyltransferase (n-C14:1) (AGPAT141), EC 2.3.1.51
   1-tetradec-7-enoyl-sn-glycerol 3-phosphate + cis-tetradec-7-enoyl-[acyl-carrier protein] (n-C14:1) => acyl carrier protein + 1,2-ditetradec-7-enoyl-sn-glycerol 3-phosphate  (cytosol)
   Genes: SA21333_RS05490

40. CDP-diacylglycerol synthetase (n-C14:1) (DASYN141), EC 2.7.7.41
   CTP + proton + 1,2-ditetradec-7-enoyl-sn-glycerol 3-phosphate => CDP-1,2-ditetradec-7-enoylglycerol + Diphosphate  (cytosol)
   Genes: SA21333_RS04795

41. Phosphatidylglycerol synthase (n-C14:1) (PGSA141), EC 2.7.8.5
   CDP-1,2-ditetradec-7-enoylglycerol + Glycerol 3-phosphate => CMP + proton + Phosphatidylglycerophosphate (ditetradec-7-enoyl, n-C14:1)  (cytosol)
   Genes: SA21333_RS04685

42. Lysophospholipase L1 (2-acylglycerophosphotidate, n-C14:1) (LPLIPAL1A141), EC 3.1.1.5
   1-tetradec-7-enoyl-sn-glycerol 3-phosphate + Water => Glycerol 3-phosphate + proton + tetradecenoate (n-C14:1)  (cytosol)
   Genes: SA21333_RS04595 or SA21333_RS05665

43. glycerol-3-phosphate acyltransferase (C16:0) (G3PAT160), EC 2.3.1.15
   Glycerol 3-phosphate + Palmitoyl-ACP (n-C16:0ACP) => 1-hexadecanoyl-sn-glycerol 3-phosphate + acyl carrier protein  (cytosol)
   Genes: SA21333_RS04960 and SA21333_RS04355

44. palmitoyl-1-acylglycerol-3-phosphate O-acyltransferase (ACOAAGPAT160), EC 2.3.1.51
   1-hexadecanoyl-sn-glycerol 3-phosphate + Palmitoyl-CoA (n-C16:0CoA) => Coenzyme A + 1,2-dihexadecanoyl-sn-glycerol 3-phosphate  (cytosol)
   Genes: SA21333_RS05490

45. CDP-diacylglycerol synthetase (n-C16:0) (DASYN160), EC 2.7.7.41
   CTP + proton + 1,2-dihexadecanoyl-sn-glycerol 3-phosphate => CDP-1,2-dihexadecanoylglycerol + Diphosphate  (cytosol)
   Genes: SA21333_RS04795

46. Phosphatidylglycerol synthase (n-C16:0) (PGSA160), EC 2.7.8.5
   CDP-1,2-dihexadecanoylglycerol + Glycerol 3-phosphate => CMP + proton + Phosphatidylglycerophosphate (dihexadecanoyl, n-C16:0)  (cytosol)
   Genes: SA21333_RS04685

47. 1-hexadecanoyl-sn-glycerol 3-phosphate O-acyltransferase (n-C16:0) (AGPAT160), EC 2.3.1.51
   1-hexadecanoyl-sn-glycerol 3-phosphate + Palmitoyl-ACP (n-C16:0ACP) => acyl carrier protein + 1,2-dihexadecanoyl-sn-glycerol 3-phosphate  (cytosol)
   Genes: SA21333_RS05490

48. Lysophospholipase L1 (2-acylglycerophosphotidate, n-C16:0) (LPLIPAL1A160), EC 3.1.1.5
   1-hexadecanoyl-sn-glycerol 3-phosphate + Water => Glycerol 3-phosphate + proton + Hexadecanoate (n-C16:0)  (cytosol)
   Genes: SA21333_RS05665 or SA21333_RS04595

49. glycerol-3-phosphate acyltransferase (C16:1) (G3PAT161), EC 2.3.1.15
   Glycerol 3-phosphate + cis-hexadec-9-enoyl-[acyl-carrier protein] (n-C16:1) => 1-hexadec-9-enoyl-sn-glycerol 3-phosphate + acyl carrier protein  (cytosol)
   Genes: SA21333_RS04355 and SA21333_RS04960

50. 1-hexadec-7-enoyl-sn-glycerol 3-phosphate O-acyltransferase (n-C16:1) (AGPAT161), EC 2.3.1.51
   1-hexadec-9-enoyl-sn-glycerol 3-phosphate + cis-hexadec-9-enoyl-[acyl-carrier protein] (n-C16:1) => acyl carrier protein + 1,2-dihexadec-9-enoyl-sn-glycerol 3-phosphate  (cytosol)
   Genes: SA21333_RS05490

51. CDP-diacylglycerol synthetase (n-C16:1) (DASYN161), EC 2.7.7.41
   CTP + proton + 1,2-dihexadec-9-enoyl-sn-glycerol 3-phosphate => CDP-1,2-dihexadec-9-enoylglycerol + Diphosphate  (cytosol)
   Genes: SA21333_RS04795

52. Phosphatidylglycerol synthase (n-C16:1) (PGSA161), EC 2.7.8.5
   CDP-1,2-dihexadec-9-enoylglycerol + Glycerol 3-phosphate => CMP + proton + Phosphatidylglycerophosphate (dihexadec-9-enoyl, n-C16:1)  (cytosol)
   Genes: SA21333_RS04685

53. Lysophospholipase L1 (2-acylglycerophosphotidate, n-C16:1) (LPLIPAL1A161), EC 3.1.1.5
   1-hexadec-9-enoyl-sn-glycerol 3-phosphate + Water => Glycerol 3-phosphate + proton + Hexadecenoate (n-C16:1)  (cytosol)
   Genes: SA21333_RS05665 or SA21333_RS04595

54. glycerol-3-phosphate acyltransferase (C18:0) (G3PAT180), EC 2.3.1.15
   Glycerol 3-phosphate + Octadecanoyl-ACP (n-C18:0ACP) => 1-octadecanoyl-sn-glycerol 3-phosphate + acyl carrier protein  (cytosol)
   Genes: SA21333_RS04355 and SA21333_RS04960

55. 1-octadecanoyl-sn-glycerol 3-phosphate O-acyltransferase (n-C18:0) (AGPAT180), EC 2.3.1.51
   1-octadecanoyl-sn-glycerol 3-phosphate + Octadecanoyl-ACP (n-C18:0ACP) => acyl carrier protein + 1,2-dioctadecanoyl-sn-glycerol 3-phosphate  (cytosol)
   Genes: SA21333_RS05490

56. Phosphatidate phosphatase (n-C18:0) (PAPA180), EC 3.1.3.4
   Water + 1,2-dioctadecanoyl-sn-glycerol 3-phosphate => 1,2-Diacyl-sn-glycerol (dioctadecanoyl, n-C18:0) + hydrogenphosphate  (cytosol)

57. diacylglycerol kinase (n-C18:0) (DAGK180), EC 2.7.1.107
   1,2-Diacyl-sn-glycerol (dioctadecanoyl, n-C18:0) + ATP => ADP + proton + 1,2-dioctadecanoyl-sn-glycerol 3-phosphate  (cytosol)
   Genes: SA21333_RS15605

58. Lysophospholipase L1 (2-acylglycerophosphotidate, n-C18:0) (LPLIPAL1A180), EC 3.1.1.5
   1-octadecanoyl-sn-glycerol 3-phosphate + Water => Glycerol 3-phosphate + proton + octadecanoate (n-C18:0)  (cytosol)
   Genes: SA21333_RS04595 or SA21333_RS05665

59. glycerol-3-phosphate acyltransferase (C18:1) (G3PAT181), EC 2.3.1.15
   Glycerol 3-phosphate + cis-octadec-11-enoyl-[acyl-carrier protein] (n-C18:1) => 1-octadec-11-enoyl-sn-glycerol 3-phosphate + acyl carrier protein  (cytosol)
   Genes: SA21333_RS04355 and SA21333_RS04960

60. 1-octadec-7-enoyl-sn-glycerol 3-phosphate O-acyltransferase (n-C18:1) (AGPAT181), EC 2.3.1.51
   1-octadec-11-enoyl-sn-glycerol 3-phosphate + cis-octadec-11-enoyl-[acyl-carrier protein] (n-C18:1) => acyl carrier protein + 1,2-dioctadec-11-enoyl-sn-glycerol 3-phosphate  (cytosol)
   Genes: SA21333_RS05490

61. CDP-diacylglycerol synthetase (n-C18:1) (DASYN181), EC 2.7.7.41
   CTP + proton + 1,2-dioctadec-11-enoyl-sn-glycerol 3-phosphate => CDP-1,2-dioctadec-11-enoylglycerol + Diphosphate  (cytosol)
   Genes: SA21333_RS04795

62. Phosphatidylglycerol synthase (n-C18:1) (PGSA181), EC 2.7.8.5
   CDP-1,2-dioctadec-11-enoylglycerol + Glycerol 3-phosphate => CMP + proton + Phosphatidylglycerophosphate (dioctadec-11-enoyl, n-C18:1)  (cytosol)
   Genes: SA21333_RS04685

63. Lysophospholipase L1 (2-acylglycerophosphotidate, n-C18:1) (LPLIPAL1A181), EC 3.1.1.5
   1-octadec-11-enoyl-sn-glycerol 3-phosphate + Water => Glycerol 3-phosphate + proton + octadecenoate (n-C18:1)  (cytosol)
   Genes: SA21333_RS05665 or SA21333_RS04595

64. anteisopentadecanoyl-glycerol-3-phosphate O-acyltransferase (G3PATAI15), EC 2.3.1.15
   fa4coa,Anteiso-C15:0 CoA Anteisopentadecanoyl-CoA + Glycerol 3-phosphate + proton => 1-anteisopentadecanoyl-sn-glycerol 3-phosphate (12-methyl-tetradecanoyl, anteiso-C15) + Coenzyme A  (cytosol)
   Genes: SA21333_RS04960 and SA21333_RS04355

65. anteisopentadecanoyl-1-acylglycerol-3-phosphate O-acyltransferase (ACOAAGPATAI15), EC 2.3.1.51
   1-anteisopentadecanoyl-sn-glycerol 3-phosphate (12-methyl-tetradecanoyl, anteiso-C15) + fa4coa,Anteiso-C15:0 CoA Anteisopentadecanoyl-CoA => Coenzyme A + proton + 1,2-dianteisopentadecanoyl-sn-glycerol 3-phosphate (12-methyl-tetradecanoyl, anteiso-C15)  (cytosol)
   Genes: SA21333_RS05490

66. anteisopentadecanoyl-phosphatidate cytidylyltransferase (DASYNAI15), EC 2.7.7.41
   CTP + proton + 1,2-dianteisopentadecanoyl-sn-glycerol 3-phosphate (12-methyl-tetradecanoyl, anteiso-C15) => CDP-1,2-dianteisopentadecanoylglycerol (12-methyl-tetradecanoyl, anteiso-C15) + Diphosphate  (cytosol)
   Genes: SA21333_RS04795

67. anteisopentadecanoyl-CDPdiacylglycerolsn-glycerol-3-phosphate 3-phosphatidyltransferase (PGSAAI15), EC 2.7.8.5
   CDP-1,2-dianteisopentadecanoylglycerol (12-methyl-tetradecanoyl, anteiso-C15) + Glycerol 3-phosphate => CMP + proton + Phosphatidylglycerophosphate (12-methyl-tetradecanoyl, anteiso-C15)  (cytosol)
   Genes: SA21333_RS04685

68. anteisoheptadecanoyl-glycerol-3-phosphate O-acyltransferase (G3PATAI17), EC 2.3.1.15
   fa12coa,Anteiso-C17:0 CoA Anteisoheptadecanoyl-CoA + Glycerol 3-phosphate => 1-anteisoheptadecanoyl-sn-glycerol 3-phosphate (14-methyl-hexadecanoyl, anteiso-C17) + Coenzyme A  (cytosol)
   Genes: SA21333_RS04355 and SA21333_RS04960

69. anteisoheptadecanoyl-1-acylglycerol-3-phosphate O-acyltransferase (ACOAAGPATAI17), EC 2.3.1.51
   1-anteisoheptadecanoyl-sn-glycerol 3-phosphate (14-methyl-hexadecanoyl, anteiso-C17) + fa12coa,Anteiso-C17:0 CoA Anteisoheptadecanoyl-CoA => Coenzyme A + 1,2-dianteisoheptadecanoyl-sn-glycerol 3-phosphate (14-methyl-hexadecanoyl, anteiso-C17)  (cytosol)
   Genes: SA21333_RS05490

70. anteisoheptadecanoyl-phosphatidate cytidylyltransferase (DASYNAI17), EC 2.7.7.41
   CTP + proton + 1,2-dianteisoheptadecanoyl-sn-glycerol 3-phosphate (14-methyl-hexadecanoyl, anteiso-C17) => CDP-1,2-dianteisoheptadecanoylglycerol (14-methyl-hexadecanoyl, anteiso-C17) + Diphosphate  (cytosol)
   Genes: SA21333_RS04795

71. anteisoheptadecanoyl-CDPdiacylglycerolsn-glycerol-3-phosphate 3-phosphatidyltransferase (PGSAAI17), EC 2.7.8.5
   CDP-1,2-dianteisoheptadecanoylglycerol (14-methyl-hexadecanoyl, anteiso-C17) + Glycerol 3-phosphate => CMP + proton + Phosphatidylglycerophosphate (14-methyl-hexadecanoyl, anteiso-C17)  (cytosol)
   Genes: SA21333_RS04685

72. anteisoheptadecanoyl-Phosphatidylglycerophosphate phosphohydrolase (PGPPAI17), EC 3.1.3.27
   Water + Phosphatidylglycerophosphate (14-methyl-hexadecanoyl, anteiso-C17) => Phosphatidylglycerol (14-methyl-hexadecanoyl, anteiso-C17) + hydrogenphosphate  (cytosol)

73. anteisoheptadecanoyl-CDPdiacylglycerol-serine O-phosphatidyltransferase (PSSAAI17), EC 2.7.8.8
   CDP-1,2-dianteisoheptadecanoylglycerol (14-methyl-hexadecanoyl, anteiso-C17) + L-serine => CMP + proton + Phosphatidylserine (14-methyl-hexadecanoyl, anteiso-C17)  (cytosol)

74. anteisoheptadecanoyl-phosphatidylserine decarboxylase (PSDAI17), EC 4.1.1.65
   proton + Phosphatidylserine (14-methyl-hexadecanoyl, anteiso-C17) => Carbon dioxide + Phosphatidylethanolamine (14-methyl-hexadecanoyl, anteiso-C17)  (cytosol)

75. anteisoheptadecanoyl-phosphatidic acid phosphatase (PAAI17P), EC 3.1.3.4
   Water + 1,2-dianteisoheptadecanoyl-sn-glycerol 3-phosphate (14-methyl-hexadecanoyl, anteiso-C17) => 1,2-Dianteisoheptadecanoyl-sn-glycerol + hydrogenphosphate  (cytosol)

76. anteisoheptadecanoyl-UDP-glucosyltransferase (monoglucosyl) (AIHDUDPMG)
   1,2-Dianteisoheptadecanoyl-sn-glycerol + UDPglucose <=> proton + Monoglucosyl-1,2 dianteisoheptadecanoylglycerol + UDP  (cytosol)
   Genes: SA21333_RS06465

77. anteisoheptadecanoyl-UDP-glucosyltransferase (diglucosyl) (AIHDUPDG)
   Monoglucosyl-1,2 dianteisoheptadecanoylglycerol + UDPglucose <=> Diglucosyl-1,2 dianteisoheptadecanoylglycerol + proton + UDP  (cytosol)
   Genes: SA21333_RS06465

78. anteisoheptadecanoyl-Diacylglycerol kinase (IAHDGK), EC 2.7.1.107
   1,2-Dianteisoheptadecanoyl-sn-glycerol + ATP => ADP + proton + 1,2-dianteisoheptadecanoyl-sn-glycerol 3-phosphate (14-methyl-hexadecanoyl, anteiso-C17)  (cytosol)
   Genes: SA21333_RS15605

79. isotetradecanoyl-glycerol-3-phosphate O-acyltransferase (G3PATI14), EC 2.3.1.15
   Glycerol 3-phosphate + proton + fa1coa,Iso-C14:0 CoA Isotetradecanoyl-CoA => 1-isotetradecanoyl-sn-glycerol 3-phosphate (12-methyl-tridecanoyl, iso-C14) + Coenzyme A  (cytosol)
   Genes: SA21333_RS04960 and SA21333_RS04355

80. isotetradecanoyl-1-acylglycerol-3-phosphate O-acyltransferase (ACOAAGPATI14), EC 2.3.1.51
   1-isotetradecanoyl-sn-glycerol 3-phosphate (12-methyl-tridecanoyl, iso-C14) + fa1coa,Iso-C14:0 CoA Isotetradecanoyl-CoA => Coenzyme A + proton + 1,2-diisotetradecanoyl-sn-glycerol 3-phosphate (12-methyl-tridecanoyl, iso-C14)  (cytosol)
   Genes: SA21333_RS05490

81. isotetradecanoyl-phosphatidate cytidylyltransferase (DASYNI14), EC 2.7.7.41
   CTP + proton + 1,2-diisotetradecanoyl-sn-glycerol 3-phosphate (12-methyl-tridecanoyl, iso-C14) => CDP-1,2-diisotetradecanoylglycerol (12-methyl-tridecanoyl, iso-C14) + Diphosphate  (cytosol)
   Genes: SA21333_RS04795

82. isotetradecanoyl-CDPdiacylglycerolsn-glycerol-3-phosphate 3-phosphatidyltransferase (PGSAI14), EC 2.7.8.5
   CDP-1,2-diisotetradecanoylglycerol (12-methyl-tridecanoyl, iso-C14) + Glycerol 3-phosphate => CMP + proton + Phosphatidylglycerophosphate (12-methyltridecanoyl, iso-C14)  (cytosol)
   Genes: SA21333_RS04685